Membrane Lipid Metabolism in Escherichia coli str. K-12 substr. MG1655
Subsystem of E. coli pgi21h (JBEI/jqmm), a genome-scale metabolic model of Escherichia coli str. K-12 substr. MG1655. It holds 25 reactions and 27 genes.

- ATP + 7 CoA + 6 FAD + 6 H2O + 6 NAD+ + tetradecanoate n C140 -> 7 Acetyl CoA + AMP + 6 FADH2 + 6 H + 6 Nicotinamide adenine dinucleotide reduced + Diphosphate in the cytosol. Fatty acid oxidation (tetradecanoate), encoded by fadA and fadB and fadD and fadE.
- 2 Acetyl CoA <-> Acetoacetyl CoA + CoA in the cytosol. Acetyl-CoA C-acetyltransferase (EC 2.3.1.9), encoded by atoB.
- Acetyl CoA + ATP + Bicarbonate <-> ADP + H + Malonyl CoA + Phosphate in the cytosol. ACCOACr, encoded by accA and accD and accB and accC.
- acyl carrier protein + Malonyl CoA <-> CoA + Malonyl acyl carrier protein in the cytosol. Malonyl-CoA-ACP transacylase (EC 2.3.1.-, 2.3.1.0, 2.3.1.39), encoded by fabD.
- Acetoacetyl ACP + 14 H + 4 Malonyl acyl carrier protein + 10 Nicotinamide adenine dinucleotide phosphate reduced -> 4 acyl carrier protein + 4 CO2 + Dodecanoyl ACP n C120ACP + 5 H2O + 10 NADP+ in the cytosol. Fatty acid biosynthesis (n-C12:0), encoded by (fabA and fabB and fabG and fabI) or (fabB and fabG and fabI and fabZ) or (fabF and fabG and fabI and fabZ) or (fabA and fabF and fabG and fabI).
- acyl carrier protein + Acetyl CoA <-> Acetyl ACP + CoA in the cytosol. Acetyl-CoA ACP transacylase (EC 2.3.1.-, 2.3.1.179, 2.3.1.180), encoded by fabH.
- Acetyl ACP + H + Malonyl acyl carrier protein -> acyl carrier protein + Acetoacetyl ACP + CO2 in the cytosol. Beta-ketoacyl-ACP synthase (EC 2.3.1.-, 2.3.1.179, 2.3.1.180), encoded by fabB or fabF.
- Acetoacetyl ACP + 17 H + 5 Malonyl acyl carrier protein + 12 Nicotinamide adenine dinucleotide phosphate reduced -> 5 acyl carrier protein + 5 CO2 + 6 H2O + Myristoyl ACP n C140ACP + 12 NADP+ in the cytosol. Fatty acid biosynthesis (n-C14:0), encoded by (fabA and fabB and fabG and fabI) or (fabB and fabG and fabI and fabZ) or (fabF and fabG and fabI and fabZ) or (fabA and fabF and fabG and fabI).
- Glycerol 3 phosphate + 0.14 cis hexadec 9 enoyl acyl carrier protein n C161 + 0.04 Myristoyl ACP n C140ACP + cis octadec 11 enoyl acyl carrier protein n C181 + 0.72 Palmitoyl ACP n C160ACP + 0.1 cis tetradec 7 enoyl acyl carrier protein n C141 -> 2 acyl carrier protein + 0.02 phosphatidate Ecoli in the cytosol. Phosphatidic acid synthase (Ecoli), encoded by plsB and plsC.
- CTP + H + 0.02 phosphatidate Ecoli <-> 0.02 CDPdiacylglycerol E coli + Diphosphate in the cytosol. CDP-Diacylglycerol synthetase (Ecoli), encoded by cdsA.
- 0.02 CDPdiacylglycerol E coli + H2O -> CMP + 2 H + 0.02 phosphatidate Ecoli in the cytosol. CDP-Diacylglycerol pyrophostatase (Ecoli), encoded by cdh.
- 0.02 CDPdiacylglycerol E coli + Glycerol 3 phosphate <-> CMP + H + 0.02 Phosphatidylglycerophosphate Ecoli in the cytosol. Phosphatidylglycerol synthase (Ecoli), encoded by pgsA.
- H2O + 0.02 Phosphatidylglycerophosphate Ecoli -> 0.02 Phosphatidylglycerol Ecoli + Phosphate in the cytosol. Phosphatidylglycerol phosphate phosphatase (Ecoli) (EC 3.1.3.27), encoded by pgpA or pgpB.
- 0.04 Phosphatidylglycerol Ecoli <-> 0.02 Cardiolipin Ecoli + Glycerol in the cytosol. Cardiolipin Synthase (E.coli), encoded by clsA.
- 0.02 CDPdiacylglycerol E coli + L Serine <-> CMP + H + 0.02 phosphatidylserine Ecoli in the cytosol. Phosphatidylserine syntase (Ecoli), encoded by pssA.
- H + 0.02 phosphatidylserine Ecoli -> CO2 + 0.02 Phosphatidylethanolamine ecoli in the cytosol. Phosphatidylserine decarboxylase (Ecoli) (EC 4.1.1.65), encoded by psd.
- Acetoacetyl ACP + 16 H + 5 Malonyl acyl carrier protein + 11 Nicotinamide adenine dinucleotide phosphate reduced -> 5 acyl carrier protein + 5 CO2 + 6 H2O + 11 NADP+ + cis tetradec 7 enoyl acyl carrier protein n C141 in the cytosol. Fatty acid biosynthesis (n-C14:1), encoded by fabA and fabB and fabG and fabI and fabZ.
- Acetoacetyl ACP + 20 H + 6 Malonyl acyl carrier protein + 14 Nicotinamide adenine dinucleotide phosphate reduced -> 6 acyl carrier protein + 6 CO2 + 7 H2O + 14 NADP+ + Palmitoyl ACP n C160ACP in the cytosol. Fatty acid biosynthesis (n-C16:0), encoded by (fabA and fabB and fabG and fabI) or (fabB and fabG and fabI and fabZ) or (fabF and fabG and fabI and fabZ) or (fabA and fabF and fabG and fabI).
- Acetoacetyl ACP + 19 H + 6 Malonyl acyl carrier protein + 13 Nicotinamide adenine dinucleotide phosphate reduced -> 6 acyl carrier protein + 6 CO2 + 7 H2O + cis hexadec 9 enoyl acyl carrier protein n C161 + 13 NADP+ in the cytosol. Fatty acid biosynthesis (n-C16:1), encoded by fabA and fabB and fabG and fabI and fabZ.
- Acetoacetyl ACP + 22 H + 7 Malonyl acyl carrier protein + 15 Nicotinamide adenine dinucleotide phosphate reduced -> 7 acyl carrier protein + 7 CO2 + 8 H2O + 15 NADP+ + cis octadec 11 enoyl acyl carrier protein n C181 in the cytosol. Fatty acid biosynthesis (n-C18:1), encoded by fabA and fabB and fabF and fabG and fabI and fabZ.
- Dodecanoyl ACP n C120ACP + 2 H + Malonyl acyl carrier protein + Nicotinamide adenine dinucleotide phosphate reduced -> R 3 Hydroxytetradecanoyl acyl carrier protein + acyl carrier protein + CO2 + NADP+ in the cytosol. 3-hydroxy-myristoyl-ACP synthesis, encoded by (fabB and fabG) or (fabF and fabG).
- Acetyl CoA + H + Malonyl acyl carrier protein -> Acetoacetyl ACP + CO2 + CoA in the cytosol. Beta-ketoacyl-ACP synthase (2) (EC 2.3.1.180), encoded by fabH.
- H + Malonyl acyl carrier protein -> Acetyl ACP + CO2 in the cytosol. Malonyl-ACP decarboxylase (EC 2.3.1, 4.1.1.87), encoded by fabB.
- ATP + 8 CoA + 7 FAD + 7 H2O + Hexadecanoate n C160 + 7 NAD+ -> 8 Acetyl CoA + AMP + 7 FADH2 + 7 H + 7 Nicotinamide adenine dinucleotide reduced + Diphosphate in the cytosol. Fatty acid oxidation (n-C16:0), encoded by fadA and fadB and fadD and fadE.
- ATP + 9 CoA + 8 FAD + 8 H2O + 8 NAD+ + octadecanoate n C180 -> 9 Acetyl CoA + AMP + 8 FADH2 + 8 H + 8 Nicotinamide adenine dinucleotide reduced + Diphosphate in the cytosol. Fatty acid oxidation (octadecanoate), encoded by fadA and fadB and fadD and fadE.

Genes: atoB, accA, accD, accB, accC, fabH, fabA, fabB, fabG, fabI, fabZ, fabF, cdh, clsA, cdsA, fadA, fadB, fadD, fadE, fabD, plsB, plsC, pgpA, pgpB, pgsA, psd, pssA